0349f526-7816-4a7d-9967-1f75dd9ff00a (blhansen/GEM_method_review), a genome-scale metabolic model of an organism or community that the file does not name: subsystems with one or two reactions
The model file names no subsystems; reactions are grouped by the subsystem or pathway that their identifiers have in BiGG, VMH, KEGG or MetaCyc, so a group may be only a fragment of its pathway.

Membrane Lipid Metabolism
- 2 acetyl-CoA(4-) <-> acetoacetyl-CoA(4-) + coenzyme A(4-) in the cytoplasm. acetyl-CoA C-acetyltransferase (EC 2.3.1.9), encoded by HGNC:94.
- acetyl-CoA(4-) + ATP(4-) + hydrogencarbonate -> ADP(3-) + H+ + malonyl-CoA(5-) + phosphate in the cytoplasm. acetyl-CoA carboxylase (EC 6.4.1.2), encoded by HGNC:84 or HGNC:84 or (HGNC:84 and HGNC:85) or (HGNC:84 and HGNC:85) or HGNC:84 or (HGNC:85 and HGNC:84) or (HGNC:84 and HGNC:85) or HGNC:84 or (HGNC:84 and HGNC:85) or HGNC:84.

Murein Recycling
- aldehydo-N-acetyl-D-glucosamine + ATP(4-) -> N-acetyl-D-glucosamine 6-phosphate(2-) + ADP(3-) + H+ in the cytoplasm. N-acetylglucosamine kinase (EC 2.7.1.59), encoded by HGNC:17174.

Aminosugars metabolism
- N-acetyl-D-glucosamine 6-phosphate(2-) <-> 2-acetamido-2-deoxy-D-glucopyranose 1-phosphate in the cytoplasm. phosphoacetylglucosamine mutase (EC 5.4.2.3), encoded by HGNC:8907.
- UDP-N-acetyl-alpha-D-glucosamine(2-) <-> UDP-N-acetyl-D-galactosamine(2-) in the cytoplasm. UDP-N-acetylglucosamine 4-epimerase (EC 5.1.3.2, 5.1.3.7), encoded by HGNC:4116.

Vitamin B2 metabolism
- FMN(3-) + H2O -> phosphate + riboflavin in the cytoplasm. acid phosphatase (FMN), encoded by HGNC:122 or HGNC:124 or HGNC:125 or HGNC:29609.

Methylglyoxal Metabolism
- H+ + methylglyoxal + NADPH(4-) -> hydroxyacetone + NADP(3-) in the cytoplasm. aldose reductase (methylglyoxal) (EC 1.1.1, 1.1.1.-), encoded by HGNC:380 or HGNC:381 or HGNC:389.
- glutathionate(1-) + methylglyoxal -> (R)-S-lactoylglutathionate(1-) in the cytoplasm. lactoylglutathione lyase (EC 4.4.1.5), encoded by HGNC:4323.

R Group Synthesis
- FADH2(2-) [mitochondrion] + 4 H+ [mitochondrion] + (E)-hexadec-2-enoyl-CoA(4-) [cytoplasm] -> fatty acyl-CoA [cytoplasm] + FAD [mitochondrion]. R group artificial flux (C16:1), no gene assigned.
- fatty acyl-CoA <-> 4 H+ + palmitoyl-CoA(4-) in the cytoplasm. R group to palmitate conversion, no gene assigned.

Ascorbate and aldarate metabolism
- L-ascorbate + 2 H+ + 2 superoxide -> dehydroascorbide(1-) + 2 hydrogen peroxide in the cytoplasm. ascorbic acid oxidase, no gene assigned.
- dehydroascorbide(1-) + H+ + NADPH(4-) -> L-ascorbate + NADP(3-) in the cytoplasm. dehydroascorbate reductase, encoded by HGNC:16065 or HGNC:4330 or HGNC:13312.

Heme Degradation
- 5 H+ + 3 NADPH(4-) + 3 dioxygen + ferroheme b -> biliverdin(2-) + carbon monoxide + iron(2+) + 3 H2O + 3 NADP(3-) in the cytoplasm. Heme oxygenase 1 (EC 1.14.99.3), encoded by HGNC:5013 or HGNC:5014.
- biliverdin(2-) + H+ + NADPH(4-) -> bilirubin(2-) + NADP(3-) in the cytoplasm. Nad(p)h biliverdin reductase (EC 1.3.1.24), encoded by HGNC:1062 or HGNC:1063.

Purine metabolism
- ATP(4-) + 2'-deoxyadenosine -> ADP(3-) + dAMP(2-) + H+ in the cytoplasm. deoxyadenosine kinase (EC 2.7.1.145, 2.7.1.74, 2.7.1.76), no gene assigned.
- ATP(4-) + IDP(3-) <-> ADP(3-) + ITP(3-) in the cytoplasm. nucleoside-diphosphate kinase (ATP:IDP) (EC 2.7.4.6), encoded by HGNC:20461 or HGNC:20567 or (HGNC:7849 and HGNC:7850) or HGNC:7851.

Proline Metabolism
- L-glutamic 5-semialdehyde -> 1-pyrroline-5-carboxylate + H2O + H+ in the mitochondrion. L-glutamate 5-semialdehyde dehydratase, reversible, mitochondrial, no gene assigned.

CoA Catabolism
- coenzyme A(4-) + H2O -> 3'-dephospho-CoA(2-) + phosphate in the lysosome. lysosomal acid phosphorylase (CoA), encoded by HGNC:123 or HGNC:124 or HGNC:125 or HGNC:29609.

Tyr, Phe, Trp Biosynthesis
- dioxygen + L-phenylalanine + 5,6,7,8-tetrahydrobiopterin -> 4a-hydroxytetrahydrobiopterin + L-tyrosine in the cytoplasm. L-Phenylalanine,tetrahydrobiopterin:oxygen oxidoreductase (4-hydroxylating), encoded by HGNC:8582.

Anaplerotic Reactions
- H2O + diphosphate(3-) -> H+ + 2 phosphate in the cytoplasm. inorganic diphosphatase (EC 3.6.1.1), encoded by HGNC:30042 or HGNC:9226.

Redox Metabolism
- hydrogen peroxide + methanol -> formaldehyde + 2 H2O in the cytoplasm. Peroxidase (multiple substrates) (EC 1.11.1.21, 1.11.1.6, 1.11.1.7), encoded by HGNC:16753 or HGNC:3423.

Glycosphingolipid metabolism
- N-acylsphingosine + UDP-D-galactose(2-) -> N-acyl-beta-D-galactosylsphingosine + H+ + UDP(3-) in the cytoplasm. RE2677, no gene assigned.
- D-glucosyl-N-acylsphingosine + UDP-D-galactose(2-) -> beta-D-galactosyl-(1->4)-beta-D-glucosyl-(1<->1)-N-acylsphingosine + H+ + UDP(3-) in the cytoplasm. RE2680, no gene assigned.

LINOLEATE METABOLISM
- vernolic acid + H2O <-> 12,13-hydroxyoctadec-9(Z)-enoate in the endoplasmic reticulum. RE3258, encoded by HGNC:3401.
- 9(10)-EpOME + H2O <-> 9,10-hydroxyoctadec-12(Z)-enoate in the endoplasmic reticulum. RE3259 (EC 3.3.2.-), encoded by HGNC:3401.

Porphyrin and chlorophyll metabolism
- 4 iron(2+) + 4 H+ + dioxygen -> 4 iron(3+) + 2 H2O in the cytoplasm. ferroxidase (EC 1.16.3.1), encoded by HGNC:4866.

Oxidative Phosphorylation
- 2 ferricytochrome c [mitochondrion] + 2 H+ [mitochondrion] + ubiquinol-10 [mitochondrion] -> 2 ferrocytochrome c [mitochondrion] + 4 H+ [mitochondrial intermembrane space] + coenzyme Q10 [mitochondrion]. ubiquinol-6 cytochrome c reductase, Complex III, encoded by HGNC:12582 and HGNC:12585 and HGNC:12586 and HGNC:12587 and HGNC:12590 and HGNC:2579 and HGNC:29594 and HGNC:30862 and HGNC:30863 and HGNC:7427.
- 4 ferrocytochrome c [mitochondrion] + 8 H+ [mitochondrion] + dioxygen [mitochondrion] -> 4 ferricytochrome c [mitochondrion] + 2 H2O [mitochondrion] + 4 H+ [mitochondrial intermembrane space]. cytochrome c oxidase, mitochondrial Complex IV, encoded by HGNC:16232 and HGNC:2265 and HGNC:2267 and HGNC:2269 and HGNC:2277 and HGNC:2279 and HGNC:2280 and HGNC:2285 and HGNC:2287 and HGNC:2288 and HGNC:2289 and HGNC:2291 and HGNC:2292 and HGNC:2294 and HGNC:24380 and HGNC:24381 and HGNC:24382 and HGNC:7419 and HGNC:7421 and HGNC:7422.

Transport, Glycosomal
- phosphate [cytoplasm] <-> phosphate [peroxisome]. Phosphate transporter, peroxisome, no gene assigned.

Secondary transporters
- L-aspartate(1-) [extracellular space] + sodium(1+) [extracellular space] -> L-aspartate(1-) [cytoplasm] + sodium(1+) [cytoplasm]. Major Facilitator(MFS) TCDB:2.A.18.6.3, no gene assigned.